newmethylococcus (xinlia/BuildGEM): Pyrimidine metabolism
Organism: an organism or community that the file does not name
40 reactions and 29 genes.

- water + Dihydro-L-orotic acid ⇌ N-Carbamoyl-L-aspartate in the cytoplasm. (S)-dihydroorotate amidohydrolase (EC 3.5.2.3), encoded by MCA2075 or MCA2332.
- Quinone + Dihydro-L-orotic acid ⇌ Reduced quinone + Uracil-6-carboxylic acid in the cytoplasm. (S)-dihydroorotate:quinone oxidoreductase (EC 1.3.5.2), encoded by MCA1242.
- Diphosphoric acid + Orotidine 5'-phosphate; ⇌ 5-Phosphoribosyl 1-pyrophosphate + Uracil-6-carboxylic acid in the cytoplasm. Orotidine-5'-phosphate:diphosphate phospho-alpha-D-ribosyl-transferase (EC 2.4.2.10), encoded by MCA2740.
- Diphosphoric acid + 5'Uridylic acid ⇌ 5-Phosphoribosyl 1-pyrophosphate + Uracil in the cytoplasm. UMP:diphosphate phospho-alpha-D-ribosyltransferase (EC 2.4.2.9), encoded by MCA2334.
- trans-Butenedioic acid + Dihydro-L-orotic acid ⇌ Succinic acid + Uracil-6-carboxylic acid in the cytoplasm. (S)-dihydroorotate:fumarate oxidoreductase (EC 1.3.98.1), encoded by MCA0768.
- ATP + 2'-Deoxycytidine 5'-monophosphate → Adenosine 5'-diphosphate + 2'-Deoxycytidine 5'-diphosphate in the cytoplasm. ATP:dCMP phosphotransferase (EC 2.7.4.25), encoded by MCA1414.
- ATP + 2'-Deoxycytidine 5'-diphosphate → Adenosine 5'-diphosphate + 2'-Deoxycytidine 5'-triphosphate in the cytoplasm. ATP:dCDP phosphotransferase (EC 2.7.4.6), encoded by MCA2886.
- water + 2'-Deoxycytidine 5'-triphosphate → Ammonia + 2'-Deoxyuridine 5'-triphosphate in the cytoplasm. dCTP aminohydrolase (EC 3.5.4.13), encoded by MCA0053.
- water + 2'-Deoxyuridine 5'-triphosphate → Diphosphoric acid + Deoxyuridylic acid in the cytoplasm. dUTP nucleotidohydrolase (EC 3.6.1.23, 3.6.1.-), encoded by MCA2783.
- water + Deoxyuridylic acid → Phosphoric acid + 2'-Deoxyuridine in the cytoplasm. 2'-deoxyuridine 5'-monophosphate phosphohydrolase (EC 3.1.3.5, 3.1.3.89), encoded by MCA0448 or MCA1322 or MCA2418 or MCA2982.
- Phosphoric acid + 2'-Deoxyuridine → Uracil + 2-Deoxy-alpha-D-ribose 1-phosphate in the cytoplasm. deoxyuridine:orthophosphate 2-deoxy-D-ribosyltransferase; (EC 2.4.2.4), encoded by MCA1717.
- Phosphoric acid + Thymidine → 2-Deoxy-alpha-D-ribose 1-phosphate + Thymine in the cytoplasm. thymidine:phosphate deoxy-alpha-D-ribosyltransferase (EC 2.4.2.4), encoded by MCA1717.
- water + Thymidylate ⇌ Phosphoric acid + Thymidine in the cytoplasm. thymidylate 5'-phosphohydrolase (EC 3.1.3.5, 3.1.3.89), encoded by MCA0448 or MCA1322 or MCA2418 or MCA2982.
- 5,10-Methylenetetrahydrofolate + Deoxyuridylic acid → Dihydrofolic acid + Thymidylate in the cytoplasm. 5,10-Methylenetetrahydrofolate:dUMP C-methyltransferase (EC 2.1.1.45), encoded by MCA2728.
- ATP + Thymidylate → Adenosine 5'-diphosphate + Deoxythymidine 5'-diphosphate in the cytoplasm. ATP:dTMP phosphotransferase (EC 2.7.4.9), encoded by MCA1996.
- ATP + Deoxythymidine 5'-diphosphate → Adenosine 5'-diphosphate + Deoxythymidine 5'-triphosphate in the cytoplasm. ATP:dTDP phosphotransferase (EC 2.7.4.6), encoded by MCA2886.
- ATP + Deoxyuridylic acid → Adenosine 5'-diphosphate + 2'-Deoxyuridine 5'-diphosphate in the cytoplasm. ATP:dUMP phosphotransferase (EC 2.7.4.9), encoded by MCA1996.
- ATP + 2'-Deoxyuridine 5'-diphosphate → Adenosine 5'-diphosphate + 2'-Deoxyuridine 5'-triphosphate in the cytoplasm. ATP:dUDP phosphotransferase (EC 2.7.4.6), encoded by MCA2886.
- water + 2'-Deoxycytidine 5'-monophosphate → Phosphoric acid + Deoxycytidine in the cytoplasm. 2'-deoxycytidine 5'-monophosphate phosphohydrolase (EC 3.1.3.5, 3.1.3.89), encoded by MCA0448 or MCA1322 or MCA2418 or MCA2982.
- water + 5-Methylcytosine → Ammonia + Thymine in the cytoplasm. 5-Methylcytosine aminohydrolase (EC 3.5.4.1), encoded by MCA1307.
- water + Cytosine → Ammonia + Uracil in the cytoplasm. Cytosine aminohydrolase (EC 3.5.4.1), encoded by MCA1307.
- Orotidine 5'-phosphate; → Carbon dioxide + 5'Uridylic acid in the cytoplasm. orotidine-5'-phosphate carboxy-lyase (UMP-forming) (EC 4.1.1.23), encoded by MCA1094.
- water + 5'Uridylic acid → Phosphoric acid + Uridine in the cytoplasm. uridine 5'-monophosphate phosphohydrolase (EC 3.1.3.5), encoded by MCA0448 or MCA1322 or MCA2418 or MCA2982.
- ATP + 5'Uridylic acid → Adenosine 5'-diphosphate + Uridine 5'-diphosphate in the cytoplasm. ATP:UMP phosphotransferase (EC 2.7.4.22), encoded by MCA1414 or MCA0569.
- Uridine 5'-diphosphate + Reduced thioredoxin → water + 2'-Deoxyuridine 5'-diphosphate + Thioredoxin sulfide in the cytoplasm. 2'-Deoxyuridine 5'-diphosphate:oxidized-thioredoxin 2'-oxidoreductase (EC 1.17.4.1), encoded by (MCA1634 or MCA2543) and MCA1637.
- Hydron + Reduced nicotinamide adenine dinucleotide phosphate + Thioredoxin sulfide → Nicotinamide adenine dinucleotide phosphate + Reduced thioredoxin in the cytoplasm. NADPH:oxidized-thioredoxin oxidoreductase (EC 1.8.1.9), encoded by MCA1694.
- Cytidine diphosphate + Reduced thioredoxin → water + 2'-Deoxycytidine 5'-diphosphate + Thioredoxin sulfide in the cytoplasm. 2'-Deoxycytidine diphosphate:oxidized-thioredoxin 2'-oxidoreductase (EC 1.17.4.1), encoded by (MCA1634 or MCA2543) and MCA1637.
- ATP + Uridine 5'-diphosphate → Adenosine 5'-diphosphate + Uridine triphosphate in the cytoplasm. ATP:UDP phosphotransferase (EC 2.7.4.6), encoded by MCA2886.
- water + Uridine triphosphate → Diphosphoric acid + 5'Uridylic acid in the cytoplasm. Uridine triphosphate pyrophosphohydrolase (EC 3.6.1.8, 3.6.1.9), encoded by MCA0046.
- water + Uridine triphosphate + ATP + L-Glutamine → Adenosine 5'-diphosphate + Phosphoric acid + Cytidine triphosphate + L-Glutamic acid in the cytoplasm. UTP:L-glutamine amido-ligase (ADP-forming) (EC 6.3.4.2), encoded by MCA2513.
- water + Cytidine triphosphate → Uridine triphosphate + Ammonia in the cytoplasm. CTP aminohydrolase (EC 3.5.4.13), encoded by MCA0053.
- Uridine triphosphate + ATP + Ammonia → Adenosine 5'-diphosphate + Phosphoric acid + Cytidine triphosphate in the cytoplasm. UTP:ammonia ligase (ADP-forming) (EC 6.3.4.2), encoded by MCA2513.
- water + Cytidine triphosphate → Diphosphoric acid + Cytidylic acid in the cytoplasm. CTP diphosphohydrolase (diphosphate-forming); (EC 3.6.1.8, 3.6.1.9), encoded by MCA0046.
- Cytidylic acid + ATP → Adenosine 5'-diphosphate + Cytidine diphosphate in the cytoplasm. ATP:CMP phosphotransferase (EC 2.7.4.25), encoded by MCA1414.
- ATP + Cytidine diphosphate → Adenosine 5'-diphosphate + Cytidine triphosphate in the cytoplasm. ATP:CDP phosphotransferase (EC 2.7.4.6), encoded by MCA2886.
- water + Cytidylic acid → Phosphoric acid + Cytidine in the cytoplasm. cytidine-5'-monophosphate phosphohydrolase (EC 3.1.3.5), encoded by MCA0448 or MCA1322 or MCA2418 or MCA2982.
- water + 2 ATP + Bicarbonate + L-Glutamine → 2 Adenosine 5'-diphosphate + Phosphoric acid + L-Glutamic acid + Carbamoyl phosphate in the cytoplasm. HCO3-:L-glutamine amido-ligase (ADP-forming, carbamate-phosphorylating) (EC 6.3.5.5), encoded by MCA1852 and MCA1853.
- L-Aspartic acid + Carbamoyl phosphate → Phosphoric acid + N-Carbamoyl-L-aspartate in the cytoplasm. carbamoyl-phosphate:L-aspartate carbamoyltransferase (EC 2.1.3.2), encoded by MCA2333.
- water + Uridine diphosphate glucose; → D-Glucose 1-phosphate + 5'Uridylic acid in the cytoplasm. UDP-glucose glucophosphohydrolase (EC 3.6.1.8, 3.6.1.9), encoded by MCA0046.
- ATP + 2'-Deoxy-5-hydroxymethylcytidine-5'-diphosphate → Adenosine 5'-diphosphate + 2'-Deoxy-5-hydroxymethylcytidine-5'-triphosphate in the cytoplasm. ATP:2'-deoxy-5-hydroxymethylcytidine-5'-diphosphate phosphotransferase (EC 2.7.4.6), encoded by MCA2886.